One subsystem of KBase model GCF_000816345.1, a genome-scale metabolic model of Campylobacter volucris LMG 24379: 10 reactions and 11 genes.
The model file names no subsystems; reactions are grouped by the subsystem or pathway that their identifiers have in BiGG, VMH, KEGG or MetaCyc, so a group may be only a fragment of its pathway.

1. 5-Amino-2-oxopentanoate:2-oxoglutarate aminotransferase, EC 2.6.1.9
   2-Oxoglutarate + L-histidinol-phosphate <-> L-Glutamate + imidazole acetol-phosphate  (cytosol)
   Genes: CVOL_RS01475 and CVOL_RS06720

2. 1-(5-phospho-D-ribosyl)-ATP:diphosphate phospho-alpha-D-ribosyl-transferase, EC 2.4.2.17
   ATP + PRPP -> PPi + H+ + Phosphoribosyl-ATP  (cytosol)
   Genes: CVOL_RS00465

3. Phosphoribosyl-ATP pyrophosphohydrolase, EC 3.6.1.31
   H2O + Phosphoribosyl-ATP -> PPi + 2 H+ + Phosphoribosyl-AMP  (cytosol)
   Genes: CVOL_RS00505

4. 1-(5-phospho-D-ribosyl)-AMP 1,6-hydrolase, EC 3.5.4.19
   H2O + Phosphoribosyl-AMP <-> phosphoribosylformiminoaicar-phosphate  (cytosol)
   Genes: CVOL_RS00505

5. N-(5'-Phospho-D-ribosylformimino)-5-amino-1- (5''-phospho-D-ribosyl)-4-imidazolecarboxamide ketol-isomerase, EC 5.3.1.16
   H+ + phosphoribosylformiminoaicar-phosphate <-> phosphoribulosylformimino-AICAR-phosphate  (cytosol)
   Genes: CVOL_RS00495

6. Imidazole-glycerol-3-phosphate synthase, EC 2.4.2.-, 4.1.3.-, 4.3.2.10
   L-Glutamine + phosphoribulosylformimino-AICAR-phosphate -> L-Glutamate + 2 H+ + D-erythro-imidazol-glycerol-phosphate + AICAR  (cytosol)
   Genes: CVOL_RS00500 and CVOL_RS00490 and CVOL_RS06560 and CVOL_RS06565

7. D-erythro-1-(Imidazol-4-yl)glycerol 3-phosphate hydro-lyase, EC 4.2.1.19
   D-erythro-imidazol-glycerol-phosphate -> H2O + imidazole acetol-phosphate  (cytosol)
   Genes: CVOL_RS00475

8. L-Histidinol-phosphate phosphohydrolase, EC 3.1.3.15
   H2O + L-histidinol-phosphate -> Phosphate + L-Histidinol  (cytosol)
   Genes: CVOL_RS00475

9. L-Histidinol:NAD+ oxidoreductase, EC 1.1.1.23
   NAD + L-Histidinol <-> NADH + H+ + L-Histidinal  (cytosol)
   Genes: CVOL_RS00470

10. L-Histidinal:NAD+ oxidoreductase, EC 1.1.1.23
   H2O + NAD + L-Histidinal -> NADH + 2 H+ + L-Histidine  (cytosol)
   Genes: CVOL_RS00470

Genes: CVOL_RS01475, CVOL_RS06720, CVOL_RS00465, CVOL_RS00475, CVOL_RS00470, CVOL_RS00505, CVOL_RS00495, CVOL_RS00500, CVOL_RS00490, CVOL_RS06560, CVOL_RS06565

Subsystem: Histidine metabolism